Path2Models BMID000000142044: Biotin metabolism
Organism: Ruthia magnifica subsp. Calyptogena magnifica
17 reactions and 12 genes.
The model assigns no subsystems; reactions are grouped by the KEGG pathway of their KEGG reaction, so a group may be only a fragment of its pathway. Arrows are two-way because the pipeline did not curate directions.

- H(+) + AMP + Holo-[carboxylase] <=> biotinyl-5'-AMP + Apo-[carboxylase] in the intracellular. Biotinyl-5'-AMP:apo-[carboxylase] ligase (AMP-forming) (EC 6.3.4.10, 6.3.4.11, 6.3.4.15, 6.3.4.9), encoded by Rmag_0982. KEGG R05145.
- H(+) + ATP + biotin <=> diphosphate(3-) + biotinyl-5'-AMP in the intracellular. biotin:CoA ligase (AMP-forming) (EC 6.2.1.11, 6.3.4.10, 6.3.4.11, 6.3.4.15, 6.3.4.9), encoded by Rmag_0982. KEGG R01074.
- 3 H(+) + dethiobiotin(1-) + ADP + phosphate <=> 7,8-diaminononanoate cation + CO(2) + ATP in the intracellular. 7,8-Diaminononanoate:carbon-dioxide cyclo-ligase (EC 6.3.3.3), encoded by Rmag_0007. KEGG R03182.
- H(+) + L-alanine zwitterion + pimeloyl-CoA(5-) <=> 8-amino-7-oxononanoic acid zwitterion + CoA + CO(2) in the intracellular. 6-Carboxyhexanoyl-CoA:L-alanine C-carboxyhexanoyltransferase (decarboxylating) (EC 2.3.1.47), encoded by Rmag_0835. KEGG R03210.
- 8-amino-7-oxononanoic acid zwitterion + S-adenosyl-L-methionine <=> 7,8-diaminononanoate cation + S-adenosyl-4-methylthio-2-oxobutanoate in the intracellular. S-Adenosyl-L-methionine:8-amino-7-oxononanoate aminotransferase (EC 2.6.1.62), encoded by Rmag_0118. KEGG R03231.
- 8-amino-7-oxononanoic acid zwitterion + CO(2) + holo-[acyl-carrier protein] <=> Pimelyl-[acyl-carrier protein] + L-alanine zwitterion in the intracellular. RXN-11484.c (EC 2.3.1.47), encoded by Rmag_0835. KEGG R10124.
- Pimelyl-[acyl-carrier protein] + methanol <=> Pimelyl-[acyl-carrier protein] methyl ester + H2O in the intracellular. pimelyl-[acyl-carrier protein] methyl ester hydrolase (EC 3.1.1.85), encoded by Rmag_0836. KEGG R09725.
- H(+) + NADPH + Enoylpimeloyl-[acp] methyl ester <=> Pimelyl-[acyl-carrier protein] methyl ester + NADP(+) in the intracellular. pimelyl-[acyl-carrier protein]-methyl-ester:NADP+ oxidoreductase (EC 1.3.1.10), encoded by Rmag_0654. KEGG R10122.
- H(+) + NADPH + 3-Ketoglutaryl-[acp] methyl ester <=> NADP(+) + 3-Hydroxyglutaryl-[acp] methyl ester in the intracellular. 3-hydroxyglutaryl-[acp]-methyl-ester:NADP+ oxidoreductase (EC 1.1.1.100), encoded by Rmag_0916. KEGG R10116.
- H2O + Enoylglutaryl-[acp] methyl ester <=> 3-Hydroxyglutaryl-[acp] methyl ester in the intracellular. 3-hydroxyglutaryl-[acp]-methyl-ester hydro-lyase (EC 4.2.1.59), encoded by Rmag_0555. KEGG R10117.
- H(+) + NADPH + Enoylglutaryl-[acp] methyl ester <=> NADP(+) + Glutaryl-[acp] methyl ester in the intracellular. glutaryl-[acp]-methyl-ester:NADP+ oxidoreductase (EC 1.3.1.10), encoded by Rmag_0654. KEGG R10118.
- CO(2) + holo-[acyl-carrier protein] + 3-Ketopimeloyl-[acp] methyl ester <=> carboxyacetyl-[acyl-carrier protein] + Glutaryl-[acp] methyl ester in the intracellular. glutaryl-[acp]-methyl-ester:malonyl-[acyl-carrier protein] C-acyltransferase (decarboxylating) (EC 2.3.1.179, 2.3.1.41), encoded by Rmag_1004 or Rmag_0566. KEGG R10119.
- H(+) + S-adenosyl-L-homocysteine + Malonyl-[acp] methyl ester <=> S-adenosyl-L-methionine + carboxyacetyl-[acyl-carrier protein] in the intracellular. S-adenosyl-L-methionine:malonyl-CoA O-methyltransferase (EC 2.1.1.197), encoded by Rmag_0257. KEGG R09543.
- 2 H(+) + dethiobiotin(1-) + 2 S-adenosyl-L-methionine + 2 e(-) + a sulfur acceptor <=> biotin + 2 5'-deoxyadenosine + 2 L-methionine zwitterion in the intracellular. dethiobiotin:sulfur sulfurtransferase (EC 2.8.1.6), encoded by Rmag_0499. KEGG R01078.
- CO(2) + holo-[acyl-carrier protein] + 3-Ketoglutaryl-[acp] methyl ester <=> carboxyacetyl-[acyl-carrier protein] + Malonyl-[acp] methyl ester in the intracellular. malonyl-[acyl-carrier protein]-methyl-ester:malonyl-[acyl-carrier protein] C-acyltransferase (EC 2.3.1.179, 2.3.1.41), encoded by Rmag_1004 or Rmag_0566. KEGG R10115.
- H(+) + NADPH + 3-Ketopimeloyl-[acp] methyl ester <=> NADP(+) + 3-Hydroxypimeloyl-[acp] methyl ester in the intracellular. 3-hydroxypimeloyl-[acp]-methyl-ester:NADP+ oxidoreductase (EC 1.1.1.100), encoded by Rmag_0916. KEGG R10120.
- H2O + Enoylpimeloyl-[acp] methyl ester <=> 3-Hydroxypimeloyl-[acp] methyl ester in the intracellular. 3-hydroxypimeloyl-[acp]-methyl-ester hydro-lyase (EC 4.2.1.59), encoded by Rmag_0555. KEGG R10121.

Genes: Rmag_0982, Rmag_0499, Rmag_0007, Rmag_0118, Rmag_0835, Rmag_0836, Rmag_0257, Rmag_0916, Rmag_0555, Rmag_0654, Rmag_1004, Rmag_0566